Cardiolipin Biosynthesis CL(16:1(9Z)/16:1(9Z)/22:1(13Z)/22:1(13Z)) (SMP0098756, PW099779)

Organism: Drosophila melanogaster
Category: Metabolite Pathway / Metabolic

Steps:
1. NADH + Dihydroxyacetone phosphate + Hydrogen Ion => NAD + Glycerol 3-phosphate; catalyst: Glycerol-3-phosphate dehydrogenase [NAD(+)], cytoplasmic (Gpdh)
2. Palmitoleyl-CoA + Glycerol 3-phosphate => Coenzyme A + LPA(16:1(9Z)/0:0); catalyst: BcDNA.GH07066 (mino)
3. LPA(16:1(9Z)/0:0) + Palmitoleyl-CoA => Coenzyme A + PA(16:1(9Z)/16:1(9Z)); catalyst: 1-acyl-sn-glycerol-3-phosphate acyltransferase (Agpat1)
4. Transport: PA(16:1(9Z)/16:1(9Z)) [Mitochondrial Outer Membrane] => PA(16:1(9Z)/16:1(9Z)) [Mitochondrial Inner Membrane]
5. Cytidine triphosphate + PA(16:1(9Z)/16:1(9Z)) => CDP-DG(16:1(9Z)/16:1(9Z)) + Pyrophosphate; catalyst: Phosphatidate cytidylyltransferase (CdsA-RA); EC 2.7.7.41
6. CDP-DG(16:1(9Z)/16:1(9Z)) + Glycerol 3-phosphate => Cytidine monophosphate + PGP(16:1(9Z)/16:1(9Z)); catalyst: CDP-diacylglycerol--glycerol-3-phosphate 3-phosphatidyltransferase (PL D); EC 2.7.8.5
7. PGP(16:1(9Z)/16:1(9Z)) + Water => PG(16:1(9Z)/16:1(9Z)) + Phosphate; catalyst: Phosphatidylglycerophosphatase and protein-tyrosine phosphatase 1 (PTPMT1)
8. CDP-DG(22:1(13Z)/22:1(13Z)) + PG(16:1(9Z)/16:1(9Z)) => Cytidine monophosphate + CL(16:1(9Z)/16:1(9Z)/22:1(13Z)/22:1(13Z)); catalyst: Probable cardiolipin synthase (CMP-forming) (CLS)

Linked pathways:
Glycolysis via Dihydroxyacetone phosphate

Proteins:
Phosphatidate cytidylyltransferase (CdsA-RA, B6IDT4); BcDNA.GH07066 (mino, Q9Y137); 1-acyl-sn-glycerol-3-phosphate acyltransferase (Agpat1, Q9VYJ4); Glycerol-3-phosphate dehydrogenase [NAD(+)], cytoplasmic (Gpdh, Q9VML0); CDP-diacylglycerol--glycerol-3-phosphate 3-phosphatidyltransferase (PL D, Q9VE36); Phosphatidylglycerophosphatase and protein-tyrosine phosphatase 1 (PTPMT1, Q9VCI6); Probable cardiolipin synthase (CMP-forming) (CLS, Q9VBN4)

Metabolites:
CDP-DG(16:1(9Z)/16:1(9Z)); CDP-DG(22:1(13Z)/22:1(13Z)); CL(16:1(9Z)/16:1(9Z)/22:1(13Z)/22:1(13Z)); Coenzyme A; Cytidine monophosphate; Cytidine triphosphate; Dihydroxyacetone phosphate; Glycerol 3-phosphate; Hydrogen Ion; LPA(16:1(9Z)/0:0); NAD; NADH; PA(16:1(9Z)/16:1(9Z)); PG(16:1(9Z)/16:1(9Z)); PGP(16:1(9Z)/16:1(9Z)); Palmitoleyl-CoA; Phosphate; Pyrophosphate; Water

Summary:
Cardiolipin (CL) is an important component of the inner mitochondrial membrane where it constitutes about 20% of the total lipid composition. It is essential for the optimal function of numerous enzymes that are involved in mitochondrial energy metabolism (Wikipedia). Cardiolipin biosynthesis occurs mainly in the mitochondria, but there also exists an alternative synthesis route for CDP-diacylglycerol that takes place in the endoplasmic reticulum. This second route may supplement this pathway. All membrane-localized enzymes are coloured dark green in the image. First, dihydroxyacetone phosphate (or glycerone phosphate) from glycolysis is used by the cytosolic enzyme glycerol-3-phosphate dehydrogenase [NAD(+)] to synthesize sn-glycerol 3-phosphate. Second, the mitochondrial outer membrane enzyme glycerol-3-phosphate acyltransferase esterifies an acyl-group to the sn-1 position of sn-glycerol 3-phosphate to form 1-acyl-sn-glycerol 3-phosphate (lysophosphatidic acid or LPA). Third, the enzyme 1-acyl-sn-glycerol-3-phosphate acyltransferase converts LPA into phosphatidic acid (PA or 1,2-diacyl-sn-glycerol 3-phosphate) by esterifying an acyl-group to the sn-2 position of the glycerol backbone. PA is then transferred to the inner mitochondrial membrane to continue cardiolipin synthesis. Fourth, magnesium-dependent phosphatidate cytidylyltransferase catalyzes the conversion of PA into CDP-diacylglycerol. Fifth, CDP-diacylglycerol--glycerol-3-phosphate 3-phosphatidyltransferase synthesizes phosphatidylglycerophosphate (PGP). Sixth, phosphatidylglycerophosphatase and protein-tyrosine phosphatase dephosphorylates PGP to form phosphatidylglycerol (PG). Last, cardiolipin synthase catalyzes the synthesis of cardiolipin by transferring a phosphatidyl group from a second CDP-diacylglycerol to PG. It requires a divalent metal cation cofactor.

References:
PMID 21676256, PMID 22409430, PMID 21985965, PMID 10731132, PMID 12537568, PMID 12537572